Vitamin B6 metabolism in Streptococcus agalactiae CCUG 44186
Subsystem of AGORA2 Streptococcus agalactiae CCUG 44186, a genome-scale metabolic model of Streptococcus agalactiae CCUG 44186, version 2.01. It holds 7 reactions and 8 genes.

1. Erythronate 4-phosphate (4per) dehydrogenase (PERD), EC 1.1.1.290
   4-Phospho-D-erythronate + NAD+ <-> H+ + NADH + 2-Oxo-3-hydroxy-4-phosphobutanoate  (cytosol)
   Genes: 1105266.3.1567_4.peg or 1105266.3.1568_4.peg

2. O-Phospho-4-hydroxy-L-threonine:2-oxoglutarate aminotransferase (OHPBAT), EC 2.6.1.52
   L-glutamate + 2-Oxo-3-hydroxy-4-phosphobutanoate <-> 2-Oxoglutarate + O-Phospho-4-hydroxy-L-threonine  (cytosol)
   Genes: 1105266.3.1570.peg

3. 4-Hydroxy-L-threonine synthase (4HTHRS), EC 4.2.3.1
   H2O + O-Phospho-4-hydroxy-L-threonine -> 4-Hydroxy-L-threonine + phosphate  (cytosol)
   Genes: SAG0074_RS115890 or WP_001029129.1

4. Pyridoxine biosynthesis glutamine amidotransferase (PLPS), EC 2.4.2.-
   Glyceraldehyde 3-phosphate + L-glutamine + D-ribulose 5-phosphate(2-) -> L-glutamate + 3 H2O + H+ + phosphate + Pyridoxal 5-phosphate  (cytosol)

5. Pyridoxamine Kinase (PYDAMK), EC 2.7.1.35
   ATP + Pyridoxamine -> ADP + H+ + Pyridoxamine 5-phosphate  (cytosol)
   Genes: SAG0074_RS116965 or WP_001220331.1

6. Pyridoxal Kinase (PYDXK), EC 2.7.1.35
   ATP + Pyridoxal -> ADP + H+ + Pyridoxal 5-phosphate  (cytosol)
   Genes: 1105266.3.1386_12.peg

7. Pyridoxine Kinase (PYDXNK), EC 2.7.1.35
   ATP + Pyridoxine -> ADP + H+ + Pyridoxine 5-phosphate  (cytosol)
   Genes: WP_001220331.1 or SAG0074_RS116965

Genes: SAG0074_RS115890, WP_001029129.1, 1105266.3.1570.peg, 1105266.3.1567_4.peg, 1105266.3.1568_4.peg, SAG0074_RS116965, WP_001220331.1, 1105266.3.1386_12.peg